Membrane Lipid Metabolism in Pseudomonas aeruginosa PAO1
Subsystem of Model Exported from COBRA Toolbox (FioSysBio/findtargetsweb_old), a genome-scale metabolic model of Pseudomonas aeruginosa PAO1. It holds 5 reactions and 3 genes.
The model file names no subsystems; reactions are grouped by the subsystem or pathway that their identifiers have in BiGG, VMH, KEGG or MetaCyc, so a group may be only a fragment of its pathway.

1. Acetyl-CoA C-acetyltransferase, EC 2.3.1.9
   2 Acetyl-CoA => Acetoacetyl-CoA + CoA  (cytoplasm)
   Genes: atoB [PA2001]

2. Acetyl-CoA C-acetyltransferase, EC 2.3.1.9
   Acetoacetyl-CoA + CoA => 2 Acetyl-CoA  (cytoplasm)
   Genes: atoB [PA2001]

3. Beta-ketoacyl-ACP synthase (2), EC 2.3.1.180
   Acetyl-CoA + H+ + Malonyl-[acyl-carrier protein] => Acetoacetyl-ACP + CO2 + CoA  (cytoplasm)
   Genes: fabH2 [PA3333]

4. Malonyl-CoA-ACP transacylase, EC 2.3.1.-, 2.3.1.0, 2.3.1.39
   ACP + Malonyl CoA C24H33N7O19P3S => CoA + Malonyl-[acyl-carrier protein]  (cytoplasm)
   Genes: fabD [PA2968]

5. Malonyl-CoA-ACP transacylase, EC 2.3.1.-, 2.3.1.0, 2.3.1.39
   CoA + Malonyl-[acyl-carrier protein] => ACP + Malonyl CoA C24H33N7O19P3S  (cytoplasm)
   Genes: fabD [PA2968]